Arginine and proline metabolism in Treponema primitia ZAS-2
Subsystem of KBase model GCF_000214375.1, a genome-scale metabolic model of Treponema primitia ZAS-2. It holds 13 reactions and 9 genes.
The model file names no subsystems; reactions are grouped by the subsystem or pathway that their identifiers have in BiGG, VMH, KEGG or MetaCyc, so a group may be only a fragment of its pathway.

reaction | equation | compartment | EC | gene rule | PMID
rxn00405_c0: L-arginine carboxy-lyase (agmatine-forming) | L-Arginine + H+ → CO2 + Agmatine | cytosol | 4.1.1.19 | TREPR_RS04545 | -
rxn00931_c0: L-Proline:NADP+ 5-oxidoreductase | NADP + L-Proline ⇌ NADPH + 2 H+ + 1-Pyrroline-5-carboxylate | cytosol | 1.5.1.2 | TREPR_RS00570 | -
rxn00929_c0: L-Proline:NAD+ 5-oxidoreductase | NAD + L-Proline ⇌ NADH + 2 H+ + 1-Pyrroline-5-carboxylate | cytosol | 1.5.1.2 | TREPR_RS00570 | -
rxn00179_c0: ATP:L-glutamate 5-phosphotransferase | ATP + L-Glutamate ⇌ ADP + L-Glutamyl 5-phosphate | cytosol | 2.7.2.11 | TREPR_RS00595 | -
rxn02373_c0: L-glutamate-5-semialdehyde:NADP+ 5-oxidoreductase (phosphorylating) | NADPH + H+ + L-Glutamyl 5-phosphate → NADP + Phosphate + L-Glutamate5-semialdehyde | cytosol | 1.2.1.41 | TREPR_RS00600 | -
rxn02374_c0: L-glutamate 5-semialdehyde dehydratase (spontaneous) | L-Glutamate5-semialdehyde → H2O + H+ + 1-Pyrroline-5-carboxylate | cytosol | - | - | -
rxn00467_c0: L-Ornithine:2-oxo-acid aminotransferase | L-Glutamate + L-Glutamate5-semialdehyde → 2-Oxoglutarate + Ornithine | cytosol | 2.6.1.13 | - | -
rxn01637_c0: N2-Acetyl-L-ornithine:2-oxoglutarate aminotransferase | 2-Oxoglutarate + N-Acetylornithine ⇌ L-Glutamate + 2-Acetamido-5-oxopentanoate | cytosol | 2.6.1.11 | TREPR_RS03690 | -
rxn00192_c0: Acetyl-CoA:L-glutamate N-acetyltransferase | Acetyl-CoA + L-Glutamate → CoA + H+ + N-Acetyl-L-glutamate | cytosol | 2.3.1.1 | TREPR_RS01750 | -
rxn01917_c0: ATP:N-acetyl-L-glutamate 5-phosphotransferase | ATP + N-Acetyl-L-glutamate ⇌ ADP + n-acetylglutamyl-phosphate | cytosol | 2.7.2.8 | TREPR_RS03695 | -
rxn02465_c0: N-acetyl-L-glutamate-5-semialdehyde:NADP+ 5-oxidoreductase (phosphrylating) | NADPH + H+ + n-acetylglutamyl-phosphate → NADP + Phosphate + 2-Acetamido-5-oxopentanoate | cytosol | 1.2.1.38 | TREPR_RS03700 | -
rxn00470_c0: L-ornithine carboxy-lyase (putrescine-forming) | Ornithine + H+ → CO2 + Putrescine | cytosol | 4.1.1.17 | TREPR_RS04545 | -
rxn01019_c0: Carbamoyl-phosphate:L-ornithine carbamoyltransferase | Ornithine + Carbamoylphosphate → Phosphate + H+ + Citrulline | cytosol | 2.1.3.3 | TREPR_RS12695 | -